One subsystem of Gut microbiome atlas model msp_0037, a genome-scale metabolic model of Bacteroides salyersiae (metagenomic species pangenome msp_0037): 3 reactions.
The model file names no subsystems; reactions are grouped by the subsystem or pathway that their identifiers have in BiGG, VMH, KEGG or MetaCyc, so a group may be only a fragment of its pathway.

- 2 NADPH + 2 H+ + Trinitrotoluene -> H2O + 2 NADP + 4-Hydroxylamino-2,6-dinitrotoluene in the cytosol. rxn07804 (EC 1.-.-.-), no gene assigned.
- 2 NADH + 2 H+ + Trinitrotoluene -> H2O + 2 NAD + 4-Hydroxylamino-2,6-dinitrotoluene in the cytosol. rxn07807 (EC 1.-.-.-), no gene assigned.
- 2 NADH + 2 H+ + Trinitrotoluene <-> H2O + 2 NAD + 2-Hydroxylamino-4,6-dinitrotoluene in the cytosol. rxn07832 (EC 1.-.-.-), no gene assigned.

Subsystem: Nitrotoluene degradation